Lcrispatus_draftGEM_v4 (V-Varga/Vaginomics__GEMs_MCMM): Streptomycin biosynthesis
Organism: an organism or community that the file does not name
6 reactions and 12 genes.

- D Glucose 1 phosphate + dTTP <-> Diphosphate + dTDP_glucose in the system. dTTP alpha D glucose 1 phosphate thymidylyltransferase (EC 2.7.7.24), encoded by LCRIS_01735 or Lcrispatus_WP_158182106.1. Included by getKEGGModelForOrganism (without HMMs)
- dTDP_glucose <-> H2O + dTDP 4 oxo 6 deoxy D glucose in the system. dTDPglucose 4 6 hydro lyase (EC 4.2.1.46), encoded by LCRIS_01736 or Lcrispatus_WP_072748802.1. Included by getKEGGModelForOrganism (without HMMs)
- dTDP 4 oxo 6 deoxy D glucose <-> dTDP 4 dehydro beta L rhamnose in the system. dTDP 4 dehydro 6 deoxy alpha D glucose 3 5 epimerase (EC 5.1.3.13), encoded by LCRIS_01734 or Lcrispatus_WP_158182105.1. Included by getKEGGModelForOrganism (without HMMs)
- NADP + dTDP L rhamnose <-> NADPH + H + dTDP 4 dehydro beta L rhamnose in the system. dTDP beta L rhamnose NADP 4 oxidoreductase (EC 1.1.1.133), encoded by LCRIS_01733 or Lcrispatus_WP_158182104.1. Included by getKEGGModelForOrganism (without HMMs)
- D Glucose 1 phosphate <-> D Glucose 6 phosphate in the system. alpha D glucose 1 6 phosphomutase (EC 5.4.2.2, 5.4.2.5), encoded by LCRIS_00689 or Lcrispatus_WP_068813516.1. Included by getKEGGModelForOrganism (without HMMs)
- ATP + D_Glucose <-> ADP + D Glucose 6 phosphate in the system. ATP D glucose 6 phosphotransferase (EC 2.7.1.1, 2.7.1.2), encoded by Lcrispatus_WP_013086204.1 or Lcrispatus_WP_158181675.1. Included by getKEGGModelForOrganism (using HMMs)

Genes: LCRIS_01735, Lcrispatus_WP_158182106.1, LCRIS_01733, Lcrispatus_WP_158182104.1, LCRIS_01736, Lcrispatus_WP_072748802.1, LCRIS_01734, Lcrispatus_WP_158182105.1, LCRIS_00689, Lcrispatus_WP_068813516.1, Lcrispatus_WP_013086204.1, Lcrispatus_WP_158181675.1